Cecum.out.p_ctg.gfa.seq.fa.len.linear.fa.bin.762 (ParkinsonLab/ChickenGIT_modeling): glycogen degradation II
Organism: an organism or community that the file does not name
8 reactions and 3 genes.

1. D-Ribose 1,5-phosphomutase (rxn00778_c0), EC 5.4.2.7, 2.7.5.6
   Ribose 1-phosphate <-> ribose-5-phosphate  (cytosol)
   Genes: sequence_1_104231_102687 or sequence_2_1098782_1097604

2. alpha-D-Hexose 1-phosphate 1,6-phosphomutase (rxn02379_c0), EC 5.4.2.2, 2.7.5.1
   alpha-D-Hexose 1-phosphate <-> alpha-D-Hexose 6-phosphate  (cytosol)
   Genes: sequence_1_104231_102687

3. 1,4-alpha-D-Glucan:orthophosphate alpha-D-glucosyltransferase (rxn06096_c0), EC 2.4.1.1
   Phosphate + Starch -> Glucose-1-phosphate + Amylose  (cytosol)
   Genes: sequence_2_657310_659376

4. alpha-D-Glucose 1-phosphate 1,6-phosphomutase (rxn00704_c0), EC 5.4.2.2, 2.7.5.1
   Glucose-1-phosphate <-> D-glucose-6-phosphate  (cytosol)
   Genes: sequence_1_104231_102687

5. glycogen phosphorylase (rxn10363_c0), EC 2.4.1.1
   Phosphate + branching glycogen <-> Glucose-1-phosphate + glycogen(n-1)branch  (cytosol)
   Genes: sequence_2_657310_659376

6. alpha-D-glucose 1,6-phosphomutase (rxn12204_c0), EC 5.4.2.2, 2.7.5.1
   Glucose-1-phosphate <-> beta-D-Glucose 6-phosphate  (cytosol)
   Genes: sequence_1_104231_102687

7. D-Ribose 1,5-phosphomutase (rxn15115_c0), EC 5.4.2.7, 2.7.5.6
   Ribose 1-phosphate <-> alpha-D-Ribose 5-phosphate  (cytosol)
   Genes: sequence_1_104231_102687 or sequence_2_1098782_1097604

8. R06185 (rxn15594_c0), EC 2.4.1.1
   Phosphate + Dextrin -> Glucose-1-phosphate + Amylose  (cytosol)
   Genes: sequence_2_657310_659376

Genes: sequence_1_104231_102687, sequence_2_1098782_1097604, sequence_2_657310_659376